Butanoate metabolism in Anaerostipes caccae DSM 14662
Subsystem of AGORA2 Anaerostipes caccae DSM 14662, a genome-scale metabolic model of Anaerostipes caccae DSM 14662, version 2.01. It holds 15 reactions and 18 genes.

- 4-Hydroxybutanoate + Nicotinamide adenine dinucleotide <-> proton + Nicotinamide adenine dinucleotide - reduced + Succinic semialdehyde in the cytosol. 4-Hydroxybutanoate:NAD+ oxidoreductase (EC 1.1.1.61), encoded by 411490.6.peg.260.
- Water + Nicotinamide adenine dinucleotide + Succinic semialdehyde <-> 2 proton + Nicotinamide adenine dinucleotide - reduced + Succinate in the cytosol. succinate-semialdehyde dehydrogenase (NAD), reversible (EC 1.2.1.16, 1.2.1.24), no gene assigned.
- Water + Nicotinamide adenine dinucleotide phosphate + Succinic semialdehyde <-> 2 proton + Nicotinamide adenine dinucleotide phosphate - reduced + Succinate in the cytosol. succinate-semialdehyde dehydrogenase (NADP), reversible (EC 1.2.1.16), encoded by 411490.6.peg.1431.
- (R)-Acetoin + Coenzyme A + Nicotinamide adenine dinucleotide <-> Acetaldehyde + Acetyl-CoA + proton + Nicotinamide adenine dinucleotide - reduced in the cytosol. acetoin dehydrogenase complex (EC 2.3.1.190), encoded by 411490.6.peg.1484 and 411490.6.peg.1485.
- Acetoacetyl-CoA + Acetate <-> Acetoacetate + Acetyl-CoA in the cytosol. Acetyl-CoA:acetoacetyl-CoA transferase, reversible (EC 2.8.3.8), encoded by 411490.6.peg.1732 or 411490.6.peg.3024 or 411490.6.peg.3204.
- 4-Hydroxybutanoate + Acetyl-CoA <-> 4-Hydroxybutyryl-CoA + Acetate in the cytosol. acetyl-CoA: 4-hydroxybutanoate CoA transferase (EC 2.8.3.-), encoded by 411490.6.peg.259.
- 4-Hydroxybutyryl-CoA <-> 3-Butenoyl-CoA + Water in the cytosol. 3-hydroxybutyryl-CoA dehydratase (EC 4.2.1.55), encoded by 411490.6.peg.2559.
- 3-Butenoyl-CoA <-> crotonoyl-CoA(4-) in the cytosol. Vinylacetyl-CoA delta3-delta2-isomerase (EC 5.3.3.3), encoded by 411490.6.peg.2559.
- crotonoyl-CoA(4-) + proton + Nicotinamide adenine dinucleotide - reduced -> Butanoyl-CoA + Nicotinamide adenine dinucleotide in the cytosol. acyl-CoA dehydrogenase (butanoyl-CoA), encoded by 411490.6.peg.1351 or (411490.6.peg.2752 and 411490.6.peg.2755) or 411490.6.peg.3206 or 411490.6.peg.342 or 411490.6.peg.545 or 411490.6.peg.594.
- Acetate + Butanoyl-CoA -> Acetyl-CoA + Butyrate in the cytosol. Butyryl-CoA:acetate CoA-transferase (EC 2.8.3.8), no gene assigned.
- crotonoyl-CoA(4-) + Oxidized ferredoxin + 2 proton + 2 Nicotinamide adenine dinucleotide - reduced <-> Butanoyl-CoA + Reduced ferredoxin + 2 Nicotinamide adenine dinucleotide in the cytosol. Conversion of crotonoyl-CoA to butyryl-CoA by Bcd-Etf complex, no gene assigned.
- Reduced ferredoxin [cytosol] + Nicotinamide adenine dinucleotide [cytosol] <-> Oxidized ferredoxin [cytosol] + proton [extracellular space] + Nicotinamide adenine dinucleotide - reduced [cytosol]. Ferredoxin:NAD oxidoreductase, generating a proton motive force (EC 1.18.1.3), no gene assigned.
- Acetoacetyl-CoA + proton + Nicotinamide adenine dinucleotide phosphate - reduced -> (S)-3-hydroxybutanoyl-CoA(4-) + Nicotinamide adenine dinucleotide phosphate in the cytosol. acetoacetyl-CoA reductase reversible, encoded by 411490.6.peg.343.
- (S)-3-hydroxybutanoyl-CoA(4-) <-> (R)-3-hydroxybutanoyl-CoA(4-) in the cytosol. (S)-3-Hydroxybutanoyl-coa[c] 3-epimerase (EC 5.1.2.3), no gene assigned.
- (S,S)-2,3-Butanediol + Nicotinamide adenine dinucleotide <-> (S)-Acetoin + proton + Nicotinamide adenine dinucleotide - reduced in the cytosol. (S,S)-Butane-2,3-diol:NAD+ oxidoreductase (EC 1.1.1.76), encoded by 411490.6.peg.2454.

Genes: 411490.6.peg.2559, 411490.6.peg.260, 411490.6.peg.1732, 411490.6.peg.3024, 411490.6.peg.3204, 411490.6.peg.259, 411490.6.peg.1351, 411490.6.peg.2752, 411490.6.peg.2755, 411490.6.peg.3206, 411490.6.peg.342, 411490.6.peg.545, 411490.6.peg.594, 411490.6.peg.1484, 411490.6.peg.1485, 411490.6.peg.343, 411490.6.peg.2454, 411490.6.peg.1431